Path2Models BMID000000141768: Fructose and mannose metabolism
Organism: Prevotella melaninogenica (strain ATCC 25845 / DSM 7089 / JCM 6325 / VPI 2381 / B282)
13 reactions and 21 genes.
The model assigns no subsystems; reactions are grouped by the KEGG pathway of their KEGG reaction, so a group may be only a fragment of its pathway. Arrows are two-way because the pipeline did not curate directions.

1. D-fructose-1,6-bisphosphate D-glyceraldehyde-3-phosphate-lyase (glycerone-phosphate-forming), EC 4.1.2.13
   D-fructofuranose 1,6-bisphosphate(4-) ⇌ D-glyceraldehyde 3-phosphate + glycerone phosphate  (intracellular)
   Genes: HMPREF0659_RS01945 or MetaCyc_GH7V_380_MONOMER
   KEGG R01068, R01070

2. D-glyceraldehyde-3-phosphate aldose-ketose-isomerase, EC 5.3.1.1
   glycerone phosphate ⇌ D-glyceraldehyde 3-phosphate  (intracellular)
   Genes: MetaCyc_GH7V_471_MONOMER
   KEGG R01015

3. D-Fructose 1-phosphate D-glyceraldehyde-3-phosphate-lyase, EC 4.1.2.13
   D-glyceraldehyde + glycerone phosphate ⇌ D-fructofuranose 1-phosphate(2-)  (intracellular)
   Genes: HMPREF0659_RS01945 or MetaCyc_GH7V_380_MONOMER
   KEGG R02568

4. ATP:D-fructose-6-phosphate 1-phosphotransferase, EC 2.7.1.11
   H(+) + D-fructofuranose 1,6-bisphosphate(4-) + ADP ⇌ ATP + beta-D-fructofuranose 6-phosphate(2-)  (intracellular)
   Genes: pfkA or HMPREF0659_RS07605 or MetaCyc_GH7V_1478_MONOMER
   KEGG R00756, R04779

5. D-Fructose-1,6-bisphosphate 1-phosphohydrolase, EC 3.1.3.11
   H2O + D-fructofuranose 1,6-bisphosphate(4-) ⇌ beta-D-fructofuranose 6-phosphate(2-) + phosphate  (intracellular)
   Genes: HMPREF0659_RS07605 or pfkA or MetaCyc_GH7V_1504_MONOMER
   KEGG R00762, R04780

6. ATP:D-fructose 6-phosphotransferase, EC 2.7.1.1, 2.7.1.4
   H(+) + ADP + beta-D-fructofuranose 6-phosphate(2-) ⇌ beta-D-fructofuranose + ATP  (intracellular)
   Genes: HMPREF0659_RS00545 or HMPREF0659_RS00650
   KEGG R00760, R00867

7. D-mannose-6-phosphate aldose-ketose-isomerase, EC 5.3.1.8
   beta-D-fructofuranose 6-phosphate(2-) ⇌ D-mannopyranose 6-phosphate(2-)  (intracellular)
   Genes: HMPREF0659_RS02170 or MetaCyc_GH7V_1653_MONOMER or MetaCyc_GH7V_426_MONOMER or MetaCyc_GH7V_1257_MONOMER
   KEGG R00772, R01819

8. D-mannose 6-phosphate 1,6-phosphomutase, EC 5.4.2.8
   alpha-D-mannose 1-phosphate(2-) ⇌ D-mannopyranose 6-phosphate(2-)  (intracellular)
   Genes: glmM or MetaCyc_GH7V_950_MONOMER
   KEGG R01818

9. diphosphate:D-fructose-6-phosphate 1-phosphotransferase, EC 2.7.1.90
   H(+) + D-fructofuranose 1,6-bisphosphate(4-) + phosphate ⇌ diphosphate(3-) + beta-D-fructofuranose 6-phosphate(2-)  (intracellular)
   Genes: HMPREF0659_RS09460 or pfkA or HMPREF0659_RS07605 or MetaCyc_GH7V_1868_MONOMER
   KEGG R00764, R02073

10. GTP:alpha-D-mannose-1-phosphate guanylyltransferase, EC 2.7.7.13
   H(+) + GTP + alpha-D-mannose 1-phosphate(2-) ⇌ diphosphate(3-) + GDP-alpha-D-mannose  (intracellular)
   Genes: MetaCyc_GH7V_1653_MONOMER or MetaCyc_GH7V_1257_MONOMER
   KEGG R00885

11. GDP-mannose 4,6-hydro-lyase (GDP-4-dehydro-6-deoxy-D-mannose-forming), EC 4.2.1.47
   H2O + GDP-4-dehydro-6-deoxy-alpha-D-mannose(2-) ⇌ GDP-alpha-D-mannose  (intracellular)
   Genes: gmd or MetaCyc_GH7V_1860_MONOMER
   KEGG R00888

12. GDP:D-mannose-1-phosphate guanylyltransferase, EC 2.7.7.22
   H(+) + GDP-alpha-D-mannose + phosphate ⇌ H(+) + GDP(2-) + alpha-D-mannose 1-phosphate(2-)  (intracellular)
   Genes: MetaCyc_GH7V_1653_MONOMER or MetaCyc_GH7V_1257_MONOMER
   KEGG R00883

13. GDP-L-fucose:NADP+ 4-oxidoreductase (3,5-epimerizing), EC 1.1.1.271
   H(+) + GDP-4-dehydro-6-deoxy-alpha-D-mannose(2-) + NADPH ⇌ GDP-beta-L-fucose(2-) + NADP(+)  (intracellular)
   Genes: HMPREF0659_RS09420 or MetaCyc_GH7V_1861_MONOMER
   KEGG R05692

Genes: HMPREF0659_RS01945, MetaCyc_GH7V_380_MONOMER, pfkA, HMPREF0659_RS07605, MetaCyc_GH7V_1478_MONOMER, MetaCyc_GH7V_1504_MONOMER, HMPREF0659_RS00545, HMPREF0659_RS00650, HMPREF0659_RS02170, MetaCyc_GH7V_1653_MONOMER, MetaCyc_GH7V_426_MONOMER, MetaCyc_GH7V_1257_MONOMER, glmM, MetaCyc_GH7V_950_MONOMER, HMPREF0659_RS09420, MetaCyc_GH7V_1861_MONOMER, gmd, MetaCyc_GH7V_1860_MONOMER, HMPREF0659_RS09460, MetaCyc_GH7V_1868_MONOMER, MetaCyc_GH7V_471_MONOMER